AGORA2 Blautia wexlerae DSM 19850: Fatty acid oxidation
Organism: Blautia wexlerae DSM 19850
3 reactions and 6 genes.

reaction | equation | compartment | EC | gene rule | PMID
Acetyl Coenzyme A Carboxylase | Acetyl-CoA + ATP + Bicarbonate => ADP + H+ + Malonyl-CoA + phosphate | cytosol | 6.4.1.2 | g.207068.CDS.1299 | -
Malonyl Coenzyme A-Acp Transacylase | acyl carrier protein + Malonyl-CoA <=> CoA + Malonyl-[acyl-carrier protein] | cytosol | 2.3.1.85 | g.207068.CDS.1940 or g.207068.CDS.911 | -
Acetyl Coenzyme A Acp Transacylase | acyl carrier protein + Acetyl-CoA <=> Acetyl-ACP + CoA | cytosol | 2.3.1.38 | (g.207068.CDS.561 or g.207068.CDS.1676 or g.207068.CDS.1531) and unknown gene | -